A KEGG organism pathway
Organism: Flagellimonas oceani (Prokaryotes > Bacteria > Bacteroidota > Flagellimonas) (part 4 of 7)
Genes are placed on KEGG's reference pathway by orthology. The organism may not use every step.

Reaction sequence 46 (genes listed for only part of it):
(5) Hydroxymethylbilane <=> Uroporphyrinogen III. Reaction R03165 (GVT53_15395, GVT53_18075), as in step 6 of reaction sequence 7.
(6) Uroporphyrinogen III <=> Precorrin 2. 2 S-Adenosyl-L-methionine + Uroporphyrinogen III <=> 2 S-Adenosyl-L-homocysteine + Precorrin 2 (R03194, EC 2.1.1.107). Catalysed by uroporphyrin-III C-methyltransferase: cobA (GVT53_00395), cobA (GVT53_04735).
(7) Precorrin 2 <=> Sirohydrochlorin. Precorrin 2 + NAD+ <=> Sirohydrochlorin + NADH + H+ (R03947, EC 1.3.1.76). Catalysed by precorrin-2 dehydrogenase: GVT53_19215.
(8) Sirohydrochlorin <=> Siroheme. Reaction R02864. No gene is listed for this step.

Reaction sequence 47 (genes listed for only part of it):
(1) L-Tryptophan <=> L-Formylkynurenine. L-Tryptophan + Oxygen <=> L-Formylkynurenine (R00678, EC 1.13.11.11). Catalysed by tryptophan 2,3-dioxygenase: GVT53_15945.
(2) L-Formylkynurenine <=> L-Kynurenine. Reaction R01959. No gene is listed for this step.
(3) L-Kynurenine <=> 3-Hydroxy-L-kynurenine. L-Kynurenine + Oxygen + NADPH + H+ <=> 3-Hydroxy-L-kynurenine + NADP+ + H2O (R01960, EC 1.14.13.9). Catalysed by kynurenine 3-monooxygenase: GVT53_01325.
(4) 3-Hydroxy-L-kynurenine <=> 3-Hydroxyanthranilate. 3-Hydroxy-L-kynurenine + H2O <=> 3-Hydroxyanthranilate + L-Alanine (R02668, EC 3.7.1.3). Catalysed by kynureninase: kynU (GVT53_01275).
(5) 3-Hydroxyanthranilate <=> 2-Amino-3-carboxymuconate semialdehyde. 3-Hydroxyanthranilate + Oxygen <=> 2-Amino-3-carboxymuconate semialdehyde (R02665, EC 1.13.11.6). Catalysed by 3-hydroxyanthranilate 3,4-dioxygenase: GVT53_16145.
(6) 2-Amino-3-carboxymuconate semialdehyde <=> Quinolinate. Quinolinate + H2O <=> 2-Amino-3-carboxymuconate semialdehyde (R04293). Non-enzymatic.
(7) Quinolinate <=> Nicotinate D-ribonucleotide. Nicotinate D-ribonucleotide + Diphosphate + CO2 <=> Quinolinate + 5-Phospho-alpha-D-ribose 1-diphosphate (R03348, EC 2.4.2.19). Catalysed by nicotinate-nucleotide pyrophosphorylase (carboxylating): nadC (GVT53_09010).
(8) Nicotinate D-ribonucleotide <=> Deamino-NAD+. ATP + Nicotinate D-ribonucleotide <=> Diphosphate + Deamino-NAD+ (R03005, EC 2.7.7.18). Catalysed by nicotinate-nucleotide adenylyltransferase: GVT53_18345.
(9) Deamino-NAD+ <=> NAD+. ATP + Deamino-NAD+ + Ammonia <=> AMP + Diphosphate + NAD+ (R00189, EC 6.3.1.5). Catalysed by NAD+ synthase: nadE (GVT53_00575).

Reaction sequence 48:
(1) L-Glutamine <=> Carbamoyl phosphate. 2 ATP + L-Glutamine + HCO3- + H2O <=> 2 ADP + Orthophosphate + L-Glutamate + Carbamoyl phosphate (R00575, EC 6.3.5.5). Catalysed by carbamoyl-phosphate synthase large subunit: carB (GVT53_09270); carbamoyl-phosphate synthase small subunit: carA (GVT53_13450).
(2) Carbamoyl phosphate <=> N-Carbamoyl-L-aspartate. Carbamoyl phosphate + L-Aspartate <=> Orthophosphate + N-Carbamoyl-L-aspartate (R01397, EC 2.1.3.2). Catalysed by aspartate carbamoyltransferase catalytic subunit: GVT53_03490.
(3) N-Carbamoyl-L-aspartate <=> (S)-Dihydroorotate. (S)-Dihydroorotate + H2O <=> N-Carbamoyl-L-aspartate (R01993, EC 3.5.2.3). Catalysed by dihydroorotase: GVT53_07095, GVT53_15375.
(4) (S)-Dihydroorotate <=> Orotate. (S)-Dihydroorotate + Quinone <=> Orotate + Hydroquinone (R01868, EC 1.3.5.2). Catalysed by dihydroorotate dehydrogenase: GVT53_11490.
(5) Orotate + 5-Phospho-alpha-D-ribose 1-diphosphate <=> Orotidine 5'-phosphate. Orotidine 5'-phosphate + Diphosphate <=> Orotate + 5-Phospho-alpha-D-ribose 1-diphosphate (R01870, EC 2.4.2.10). Catalysed by orotate phosphoribosyltransferase: GVT53_01465.
(6) Orotidine 5'-phosphate <=> UMP. Orotidine 5'-phosphate <=> UMP + CO2 (R00965, EC 4.1.1.23). Catalysed by orotidine-5'-phosphate decarboxylase: pyrF (GVT53_11810).

Reaction sequence 49 (genes listed for only part of it):
(1) L-Glutamate <=> N-Acetyl-L-glutamate. Reaction R00259. No gene is listed for this step.
(2) N-Acetyl-L-glutamate <=> N-Acetyl-L-glutamate 5-phosphate. ATP + N-Acetyl-L-glutamate <=> ADP + N-Acetyl-L-glutamate 5-phosphate (R02649, EC 2.7.2.8). Catalysed by acetylglutamate kinase: argB (GVT53_15075).
(3) N-Acetyl-L-glutamate 5-phosphate <=> N-Acetyl-L-glutamate 5-semialdehyde. N-Acetyl-L-glutamate 5-semialdehyde + Orthophosphate + NADP+ <=> N-Acetyl-L-glutamate 5-phosphate + NADPH + H+ (R03443, EC 1.2.1.38). Catalysed by N-acetyl-gamma-glutamyl-phosphate reductase: GVT53_15055.
(4) N-Acetyl-L-glutamate 5-semialdehyde <=> N-Acetylornithine. N-Acetylornithine + 2-Oxoglutarate <=> N-Acetyl-L-glutamate 5-semialdehyde + L-Glutamate (R02283, EC 2.6.1.11). Catalysed by acetylornithine/N-succinyldiaminopimelate aminotransferase: GVT53_11085, GVT53_15065.
(5) N-Acetylornithine + Carbamoyl phosphate <=> N-Acetyl-L-citrulline. Reaction R07245. No gene is listed for this step.
(6) N-Acetyl-L-citrulline <=> L-Citrulline. N-Acetyl-L-citrulline + H2O <=> Acetate + L-Citrulline (R09107, EC 3.5.1.16). Catalysed by acetylornithine deacetylase: GVT53_15080.
(7) L-Citrulline + L-Aspartate <=> N-(L-Arginino)succinate. ATP + L-Citrulline + L-Aspartate <=> AMP + Diphosphate + N-(L-Arginino)succinate (R01954, EC 6.3.4.5). Catalysed by argininosuccinate synthase: GVT53_15050.
(8) N-(L-Arginino)succinate <=> L-Arginine + Fumarate. N-(L-Arginino)succinate <=> Fumarate + L-Arginine (R01086, EC 4.3.2.1). Catalysed by argininosuccinate lyase: argH (GVT53_15085).

Reaction sequence 50 (genes listed for only part of it):
(1) GTP <=> Formamidopyrimidine nucleoside triphosphate. Reaction R00428 (folE), as in step 1 of reaction sequence 39.
(2) Formamidopyrimidine nucleoside triphosphate <=> 2,5-Diaminopyrimidine nucleoside triphosphate. Reaction R05046 (folE), as in step 2 of reaction sequence 39.
(3) 2,5-Diaminopyrimidine nucleoside triphosphate <=> 2,5-Diamino-6-(5'-triphosphoryl-3',4'-trihydroxy-2'-oxopentyl)-amino-4-oxopyrimidine. Reaction R05048 (folE), as in step 3 of reaction sequence 39.
(4) 2,5-Diamino-6-(5'-triphosphoryl-3',4'-trihydroxy-2'-oxopentyl)-amino-4-oxopyrimidine <=> 7,8-Dihydroneopterin 3'-triphosphate. Reaction R04639 (folE), as in step 4 of reaction sequence 39.
(5) 7,8-Dihydroneopterin 3'-triphosphate <=> 6-Carboxy-5,6,7,8-tetrahydropterin. 7,8-Dihydroneopterin 3'-triphosphate + H2O <=> 6-Carboxy-5,6,7,8-tetrahydropterin + Acetaldehyde + Triphosphate (R09959, EC 4.1.2.50). Catalysed by 6-pyruvoyltetrahydropterin/6-carboxytetrahydropterin synthase: GVT53_01785, GVT53_13895.
(6) 6-Carboxy-5,6,7,8-tetrahydropterin <=> 7-Carboxy-7-carbaguanine. 6-Carboxy-5,6,7,8-tetrahydropterin <=> 7-Carboxy-7-carbaguanine + Ammonia (R10002, EC 4.3.99.3). Catalysed by 7-carboxy-7-deazaguanine synthase: GVT53_13315.
(7) 7-Carboxy-7-carbaguanine <=> 7-Cyano-7-carbaguanine. Reaction R09978. No gene is listed for this step.
(8) 7-Cyano-7-carbaguanine <=> 7-Aminomethyl-7-carbaguanine. Reaction R07605. No gene is listed for this step.

Reaction sequence 51 (genes listed for only part of it):
(1) Phosphoenolpyruvate + D-Erythrose 4-phosphate <=> 2-Dehydro-3-deoxy-D-arabino-heptonate 7-phosphate. Reaction R01826. No gene is listed for this step.
(2) 2-Dehydro-3-deoxy-D-arabino-heptonate 7-phosphate <=> 3-Dehydroquinate. 2-Dehydro-3-deoxy-D-arabino-heptonate 7-phosphate <=> 3-Dehydroquinate + Orthophosphate (R03083, EC 4.2.3.4). Catalysed by 3-dehydroquinate synthase: aroB (GVT53_07265).
(3) 3-Dehydroquinate <=> 3-Dehydroshikimate. 3-Dehydroquinate <=> 3-Dehydroshikimate + H2O (R03084, EC 4.2.1.10). Catalysed by 3-dehydroquinate dehydratase II: aroQ (GVT53_03375).
(4) 3-Dehydroshikimate <=> Shikimate. Reaction R02413. No gene is listed for this step.
(5) Shikimate <=> Shikimate 3-phosphate. ATP + Shikimate <=> ADP + Shikimate 3-phosphate (R02412, EC 2.7.1.71). Catalysed by shikimate kinase: GVT53_02980.
(6) Shikimate 3-phosphate <=> 5-O-(1-Carboxyvinyl)-3-phosphoshikimate. Phosphoenolpyruvate + Shikimate 3-phosphate <=> Orthophosphate + 5-O-(1-Carboxyvinyl)-3-phosphoshikimate (R03460, EC 2.5.1.19). Catalysed by 3-phosphoshikimate 1-carboxyvinyltransferase: GVT53_00505.
(7) 5-O-(1-Carboxyvinyl)-3-phosphoshikimate <=> Chorismate. 5-O-(1-Carboxyvinyl)-3-phosphoshikimate <=> Chorismate + Orthophosphate (R01714, EC 4.2.3.5). Catalysed by chorismate synthase: aroC (GVT53_07935).

Reaction sequence 52 (genes listed for only part of it):
(1) D-Gluconic acid <=> 2-Dehydro-3-deoxy-D-gluconate. Reaction R01538. No gene is listed for this step.
(2) 2-Dehydro-3-deoxy-D-gluconate <=> 2-Dehydro-3-deoxy-6-phospho-D-gluconate. ATP + 2-Dehydro-3-deoxy-D-gluconate <=> ADP + 2-Dehydro-3-deoxy-6-phospho-D-gluconate (R01541, EC 2.7.1.45). Catalysed by 2-dehydro-3-deoxygluconokinase: GVT53_05440, GVT53_14125.
(3) 2-Dehydro-3-deoxy-6-phospho-D-gluconate <=> D-Glyceraldehyde 3-phosphate + Pyruvate (R05605, EC 4.1.2.14). Catalysed by 2-dehydro-3-deoxyphosphogluconate aldolase / (4S)-4-hydroxy-2-oxoglutarate aldolase: GVT53_05445, GVT53_14085.
(4) D-Glyceraldehyde 3-phosphate <=> 3-Phospho-D-glyceroyl phosphate. Reaction R01061 (gap, GVT53_04365, GVT53_08865, GVT53_06155, GVT53_12320), as in step 6 of reaction sequence 3. Alternatively: Reaction R01063 (GVT53_06155, GVT53_12320), as in step 6 of reaction sequence 3.
(5) 3-Phospho-D-glyceroyl phosphate <=> 3-Phospho-D-glycerate. Reaction R01512 (GVT53_17365), as in step 7 of reaction sequence 3.

Reaction sequence 53 (genes listed for only part of it):
(1) UDP <=> dUDP. Reaction R02018 (GVT53_19180, GVT53_19175), as in step 7 of reaction sequence 11.
(2) dUDP <=> dUTP. Reaction R02331 (GVT53_11000), as in step 8 of reaction sequence 11.
(3) dUTP <=> dUMP. dUTP + H2O <=> dUMP + Diphosphate (R02100, EC 3.6.1.23). Catalysed by dUTP diphosphatase: dut (GVT53_17695).
(4) dUMP <=> dTMP. dUMP + 5,10-Methylenetetrahydrofolate <=> Dihydrofolate + dTMP (R02101, EC 2.1.1.45). Catalysed by thymidylate synthase: GVT53_00275.
(5) dTMP <=> dTDP. Reaction R02094. No gene is listed for this step.
(6) dTDP <=> dTTP. ATP + dTDP <=> ADP + dTTP (R02093, EC 2.7.4.6). Catalysed by nucleoside-diphosphate kinase: GVT53_11000.

Reaction sequence 54 (genes listed for only part of it):
(1) D-Glucuronate <=> D-Fructuronate (R01482, EC 5.3.1.12). Catalysed by glucuronate isomerase: uxaC (GVT53_05435), uxaC (GVT53_14080).
(2) D-Fructuronate <=> D-Mannonate. Reaction R02454. No gene is listed for this step.
(3) D-Mannonate <=> 2-Dehydro-3-deoxy-D-gluconate. D-Mannonate <=> 2-Dehydro-3-deoxy-D-gluconate + H2O (R05606, EC 4.2.1.8). Catalysed by mannonate dehydratase: uxuA (GVT53_05430), uxuA (GVT53_14060).
(4) 2-Dehydro-3-deoxy-D-gluconate <=> 2-Dehydro-3-deoxy-6-phospho-D-gluconate. Reaction R01541 (GVT53_05440, GVT53_14125), as in step 2 of reaction sequence 52.
(5) 2-Dehydro-3-deoxy-6-phospho-D-gluconate <=> Pyruvate + D-Glyceraldehyde 3-phosphate. Reaction R05605 (GVT53_05445, GVT53_14085), as in step 3 of reaction sequence 52.

Reaction sequence 55 (genes listed for only part of it):
(1) L-Tyrosine <=> 3-(4-Hydroxyphenyl)pyruvate. L-Tyrosine + 2-Oxoglutarate <=> 3-(4-Hydroxyphenyl)pyruvate + L-Glutamate (R00734, EC 2.6.1.1, 2.6.1.9). Catalysed by aspartate aminotransferase: GVT53_01090, GVT53_01385; histidinol-phosphate aminotransferase: hisC, GVT53_16300, GVT53_20540.
(2) 3-(4-Hydroxyphenyl)pyruvate <=> Homogentisate. 3-(4-Hydroxyphenyl)pyruvate + Oxygen <=> Homogentisate + CO2 (R02521, EC 1.13.11.27). Catalysed by 4-hydroxyphenylpyruvate dioxygenase: hppD (GVT53_20570).
(3) Homogentisate <=> 4-Maleylacetoacetate. Homogentisate + Oxygen <=> 4-Maleylacetoacetate (R02519, EC 1.13.11.5). Catalysed by homogentisate 1,2-dioxygenase: GVT53_20565.
(4) 4-Maleylacetoacetate <=> 4-Fumarylacetoacetate. Reaction R03181. No gene is listed for this step.
(5) 4-Fumarylacetoacetate <=> Acetoacetate + Fumarate. Acetoacetate + Fumarate <=> 4-Fumarylacetoacetate + H2O (R01364, EC 3.7.1.2). Catalysed by fumarylacetoacetase: fahA (GVT53_20560).

Reaction sequence 56 (genes listed for only part of it):
(1) L-Valine <=> 3-Methyl-2-oxobutanoic acid. Reaction R01214 (GVT53_06590, GVT53_11725), as in step 5 of reaction sequence 5.
(2) 3-Methyl-2-oxobutanoic acid <=> 2-Dehydropantoate. 5,10-Methylenetetrahydrofolate + 3-Methyl-2-oxobutanoic acid + H2O <=> Tetrahydrofolate + 2-Dehydropantoate (R01226, EC 2.1.2.11). Catalysed by 3-methyl-2-oxobutanoate hydroxymethyltransferase: panB (GVT53_08460).
(3) 2-Dehydropantoate <=> (R)-Pantoate. Reaction R02472. No gene is listed for this step.
(4) New starting compound: L-Aspartate <=> beta-Alanine. L-Aspartate <=> beta-Alanine + CO2 (R00489, EC 4.1.1.11). Catalysed by aspartate 1-decarboxylase: GVT53_15785.
(5) (R)-Pantoate + beta-Alanine <=> Pantothenate. ATP + (R)-Pantoate + beta-Alanine <=> AMP + Diphosphate + Pantothenate (R02473, EC 6.3.2.1). Catalysed by pantoate--beta-alanine ligase: GVT53_15780.

Reaction sequence 57 (genes listed for only part of it):
(1) Acetyl-CoA <=> Acetoacetyl-CoA. Reaction R00238 (GVT53_03675, GVT53_09430), as in step 28 of reaction sequence 38.
(2) Acetoacetyl-CoA + Acetyl-CoA <=> (S)-3-Hydroxy-3-methylglutaryl-CoA. Reaction R01978. No gene is listed for this step.
(3) (S)-3-Hydroxy-3-methylglutaryl-CoA <=> (R)-Mevalonate. Reaction R02082. No gene is listed for this step.
(4) (R)-Mevalonate <=> (R)-5-Phosphomevalonate. ATP + (R)-Mevalonate <=> ADP + (R)-5-Phosphomevalonate (R02245, EC 2.7.1.36). Catalysed by mevalonate kinase: GVT53_15135.
(5) (R)-5-Phosphomevalonate <=> (R)-5-Diphosphomevalonate. Reaction R03245. No gene is listed for this step.
(6) (R)-5-Diphosphomevalonate <=> Isopentenyl diphosphate. ATP + (R)-5-Diphosphomevalonate <=> ADP + Orthophosphate + Isopentenyl diphosphate + CO2 (R01121, EC 4.1.1.33). Catalysed by diphosphomevalonate decarboxylase: mvaD (GVT53_15140).
(7) Isopentenyl diphosphate <=> Dimethylallyl diphosphate (R01123, EC 5.3.3.2). Catalysed by isopentenyl-diphosphate Delta-isomerase: idi (GVT53_01780), GVT53_08920.

Reaction sequence 58 (genes listed for only part of it):
(1) Sulfate <=> Adenylyl sulfate. ATP + Sulfate <=> Diphosphate + Adenylyl sulfate (R00529, EC 2.7.7.4). Catalysed by sulfate adenylyltransferase subunit 1: GVT53_00385; sulfate adenylyltransferase subunit 2: cysD (GVT53_00380).
(2) Adenylyl sulfate <=> 3'-Phosphoadenylyl sulfate. Reaction R00509. No gene is listed for this step.
(3) 3'-Phosphoadenylyl sulfate <=> Sulfite. Thioredoxin + 3'-Phosphoadenylyl sulfate <=> Thioredoxin disulfide + Sulfite + Adenosine 3',5'-bisphosphate (R02021, EC 1.8.4.8). Catalysed by phosphoadenosine phosphosulfate reductase: GVT53_00375.
(4) Sulfite <=> Hydrogen sulfide. Hydrogen sulfide + 3 NADP+ + 3 H2O <=> Sulfite + 3 NADPH + 3 H+ (R00858, EC 1.8.1.2). Catalysed by sulfite reductase (NADPH) flavoprotein alpha-component: GVT53_19160. Alternatively: Hydrogen sulfide + 6 Oxidized ferredoxin + 3 H2O <=> Sulfite + 6 Reduced ferredoxin + 6 H+ (R00859, EC 1.8.7.1). Catalysed by sulfite reductase (ferredoxin): GVT53_00390.

Reaction sequence 59 (genes listed for only part of it):
(1) GTP <=> (8S)-3',8-Cyclo-7,8-dihydroguanosine 5'-triphosphate. GTP + S-Adenosyl-L-methionine + Reduced acceptor <=> (8S)-3',8-Cyclo-7,8-dihydroguanosine 5'-triphosphate + 5'-Deoxyadenosine + L-Methionine + Acceptor (R09394, EC 4.1.99.22). Catalysed by GTP 3',8-cyclase: moaA (GVT53_08350).
(2) (8S)-3',8-Cyclo-7,8-dihydroguanosine 5'-triphosphate <=> Precursor Z. (8S)-3',8-Cyclo-7,8-dihydroguanosine 5'-triphosphate + H2O <=> Precursor Z + Diphosphate (R11372, EC 4.6.1.17). Catalysed by cyclic pyranopterin monophosphate synthase: GVT53_08355.
(3) Precursor Z <=> Molybdopterin. Precursor Z + 2 Thiocarboxy-[sulfur-carrier protein] <=> Molybdopterin + 2 Sulfur-carrier protein (R09395, EC 2.8.1.12). Catalysed by molybdopterin synthase catalytic subunit: GVT53_08360.
(4) Molybdopterin <=> Adenylated molybdopterin. Reaction R09726. No gene is listed for this step.
(5) Adenylated molybdopterin <=> Molybdoenzyme molybdenum cofactor. Adenylated molybdopterin + Molybdate <=> Molybdoenzyme molybdenum cofactor + AMP + H2O (R09735, EC 2.10.1.1). Catalysed by molybdopterin molybdotransferase: GVT53_08345.

Reaction sequence 60 (genes listed for only part of it):
(1) D-Fructose 6-phosphate <=> D-Glucosamine 6-phosphate. L-Glutamine + D-Fructose 6-phosphate <=> L-Glutamate + D-Glucosamine 6-phosphate (R00768, EC 2.6.1.16). Catalysed by glutamine---fructose-6-phosphate transaminase (isomerizing): glmS (GVT53_15765).
(2) D-Glucosamine 6-phosphate <=> alpha-D-Glucosamine 1-phosphate. Reaction R02060. No gene is listed for this step.
(3) alpha-D-Glucosamine 1-phosphate <=> N-Acetyl-alpha-D-glucosamine 1-phosphate. Reaction R05332. No gene is listed for this step.
(4) N-Acetyl-alpha-D-glucosamine 1-phosphate <=> UDP-N-acetyl-alpha-D-glucosamine. Reaction R00416. No gene is listed for this step.
(5) UDP-N-acetyl-alpha-D-glucosamine <=> UDP-N-acetyl-3-(1-carboxyvinyl)-D-glucosamine. Phosphoenolpyruvate + UDP-N-acetyl-alpha-D-glucosamine <=> UDP-N-acetyl-3-(1-carboxyvinyl)-D-glucosamine + Orthophosphate (R00660, EC 2.5.1.7). Catalysed by UDP-N-acetylglucosamine 1-carboxyvinyltransferase: murA (GVT53_06630).
(6) UDP-N-acetyl-3-(1-carboxyvinyl)-D-glucosamine <=> UDP-N-acetylmuramate. UDP-N-acetylmuramate + NAD+ <=> UDP-N-acetyl-3-(1-carboxyvinyl)-D-glucosamine + NADH + H+ (R03191, EC 1.3.1.98). Catalysed by UDP-N-acetylmuramate dehydrogenase: murB (GVT53_01380). Alternatively: UDP-N-acetylmuramate + NADP+ <=> UDP-N-acetyl-3-(1-carboxyvinyl)-D-glucosamine + NADPH + H+ (R03192, EC 1.3.1.98). Catalysed by UDP-N-acetylmuramate dehydrogenase: murB.

Reaction sequence 61:
(1) Chorismate <=> Prephenate (R01715, EC 5.4.99.5). Catalysed by chorismate mutase: GVT53_00475.
(2) Prephenate <=> Phenylpyruvate. Prephenate <=> Phenylpyruvate + H2O + CO2 (R01373, EC 4.2.1.51). Catalysed by prephenate dehydratase: GVT53_00460.
(3) Phenylpyruvate <=> L-Phenylalanine. L-Phenylalanine + 2-Oxoglutarate <=> Phenylpyruvate + L-Glutamate (R00694, EC 2.6.1.1, 2.6.1.9). Catalysed by aspartate aminotransferase: GVT53_01090, GVT53_01385; histidinol-phosphate aminotransferase: hisC, GVT53_16300, GVT53_20540.

Reaction sequence 62:
(1) Phosphoenolpyruvate <=> Oxaloacetate. Orthophosphate + Oxaloacetate <=> H2O + Phosphoenolpyruvate + CO2 (R00345, EC 4.1.1.31). Catalysed by phosphoenolpyruvate carboxylase: GVT53_01515.
(2) Oxaloacetate <=> L-Aspartate. L-Aspartate + 2-Oxoglutarate <=> Oxaloacetate + L-Glutamate (R00355, EC 2.6.1.1). Catalysed by aspartate aminotransferase: GVT53_01090, GVT53_01385.
(3) L-Aspartate <=> Oxaloacetate. Reaction R00355 (GVT53_01090, GVT53_01385), as in step 2 of reaction sequence 62.
(4) Oxaloacetate <=> Phosphoenolpyruvate. Reaction R00341 (pckA), as in step 1 of reaction sequence 9.

Reaction sequence 63:
(1) Propanoyl-CoA <=> (S)-Methylmalonyl-CoA. ATP + Propanoyl-CoA + HCO3- <=> ADP + Orthophosphate + (S)-Methylmalonyl-CoA (R01859, EC 6.4.1.3). Catalysed by propionyl-CoA carboxylase beta subunit: GVT53_10880.
(2) (S)-Methylmalonyl-CoA <=> (R)-Methylmalonyl-CoA. (R)-Methylmalonyl-CoA <=> (S)-Methylmalonyl-CoA (R02765, EC 5.1.99.1). Catalysed by methylmalonyl-CoA/ethylmalonyl-CoA epimerase: mce (GVT53_17130).
(3) (R)-Methylmalonyl-CoA <=> Succinyl-CoA (R00833, EC 5.4.99.2). Catalysed by methylmalonyl-CoA mutase: GVT53_10905, scpA (GVT53_10910).

Reaction sequence 64 (genes listed for only part of it):
(1) D-Galactose <=> alpha-D-Galactose (R10619, EC 5.1.3.3). Catalysed by aldose 1-epimerase: GVT53_13205.
(2) alpha-D-Galactose <=> alpha-D-Galactose 1-phosphate. ATP + alpha-D-Galactose <=> ADP + alpha-D-Galactose 1-phosphate (R01092, EC 2.7.1.6). Catalysed by galactokinase: GVT53_01410.
(3) alpha-D-Galactose 1-phosphate + UDP-glucose <=> UDP-alpha-D-galactose + D-Glucose 1-phosphate. Reaction R00955. No gene is listed for this step.
(4) UDP-alpha-D-galactose <=> UDP-glucose. Reaction R00291 (galE), as in step 1 of reaction sequence 37.

Reaction sequence 65 (genes listed for only part of it):
(1) Hydroxyproline <=> cis-4-Hydroxy-D-proline (R03296, EC 5.1.1.8). Catalysed by 4-hydroxyproline epimerase: GVT53_13245.
(2) cis-4-Hydroxy-D-proline <=> 1-Pyrroline-4-hydroxy-2-carboxylate. Reaction R11428. No gene is listed for this step.
(3) 1-Pyrroline-4-hydroxy-2-carboxylate <=> 2,5-Dioxopentanoate. 1-Pyrroline-4-hydroxy-2-carboxylate + H2O <=> 2,5-Dioxopentanoate + Ammonia (R02280, EC 3.5.4.22). Catalysed by 1-pyrroline-4-hydroxy-2-carboxylate deaminase: GVT53_13255.
(4) 2,5-Dioxopentanoate <=> 2-Oxoglutarate. 2,5-Dioxopentanoate + NADP+ + H2O <=> 2-Oxoglutarate + NADPH + H+ (R00264, EC 1.2.1.26, 1.2.1.3). Catalysed by aldehyde dehydrogenase (NAD+): GVT53_07630; 2,5-dioxopentanoate dehydrogenase: GVT53_13045, GVT53_13250.

Reaction sequence 66 (genes listed for only part of it):
(1) 3-Phospho-D-glycerate <=> 3-Phosphonooxypyruvate. 3-Phospho-D-glycerate + NAD+ <=> 3-Phosphonooxypyruvate + NADH + H+ (R01513, EC 1.1.1.95). Catalysed by D-3-phosphoglycerate dehydrogenase / 2-oxoglutarate reductase: GVT53_07190, serA (GVT53_09020), GVT53_19030.
(2) 3-Phosphonooxypyruvate <=> O-Phospho-L-serine. O-Phospho-L-serine + 2-Oxoglutarate <=> 3-Phosphonooxypyruvate + L-Glutamate (R04173, EC 2.6.1.52). Catalysed by phosphoserine aminotransferase: serC (GVT53_07195).
(3) O-Phospho-L-serine <=> L-Serine. Reaction R00582. No gene is listed for this step.

Reaction sequence 67:
(1) Nitrate <=> Nitrite. Nitrite + H2O + 2 Oxidized ferredoxin <=> Nitrate + 2 Reduced ferredoxin (R00791, EC 1.7.7.2). Catalysed by ferredoxin-nitrate reductase: GVT53_04755.
(2) Nitrite <=> Ammonia. Ammonia + 3 NAD+ + 2 H2O <=> Nitrite + 3 NADH + 3 H+ (R00787, EC 1.7.1.15). Catalysed by nitrite reductase (NADH) large subunit: nirB (GVT53_04730); nitrite reductase (NADH) small subunit: nirD (GVT53_04725).

Reaction sequence 68:
(1) Starch <=> D-Glucose 1-phosphate. Starch + Orthophosphate <=> Amylose + D-Glucose 1-phosphate (R02111, EC 2.4.1.1). Catalysed by glycogen phosphorylase: GVT53_12345.
(2) D-Glucose 1-phosphate <=> D-Glucose 6-phosphate (R08639, EC 5.4.2.2). Catalysed by phosphoglucomutase: GVT53_09360, GVT53_12415.

Reaction sequence 69 (genes listed for only part of it):
(1) GMP <=> Guanosine. GMP + H2O <=> Guanosine + Orthophosphate (R01227, EC 3.1.3.5). Catalysed by 5'-nucleotidase: GVT53_08765; 5'/3'-nucleotidase: surE (GVT53_14810).
(2) Guanosine <=> Guanine. Guanosine + Orthophosphate <=> Guanine + alpha-D-Ribose 1-phosphate (R02147, EC 2.4.2.1). Catalysed by purine-nucleoside phosphorylase: GVT53_14995.
(3) Guanine <=> Xanthine. Reaction R01676. No gene is listed for this step.
(4) Xanthine <=> Urate. Reaction R02103 or R02107. No gene is listed for this step.

Reaction sequence 70 (genes listed for only part of it):
(1) Lycopene <=> delta-Carotene. Reaction R06963. No gene is listed for this step.
(2) delta-Carotene <=> alpha-Carotene (R06962, EC 5.5.1.19). Catalysed by lycopene beta-cyclase: GVT53_18440.
(3) alpha-Carotene <=> Zeinoxanthin. alpha-Carotene + 2 Reduced ferredoxin + H+ + Oxygen <=> Zeinoxanthin + 2 Oxidized ferredoxin + H2O (R07530, EC 1.14.15.24). Catalysed by beta-carotene 3-hydroxylase: GVT53_02020.
(4) Zeinoxanthin <=> Lutein. Reaction R07531. No gene is listed for this step.

Further reactions:
- 3-Oxopropanoate <=> 3-Hydroxypropanoate. 3-Hydroxypropanoate + NADP+ <=> 3-Oxopropanoate + NADPH + H+ (R09289, EC 1.1.1.-). Catalysed by 3-hydroxy acid dehydrogenase / malonic semialdehyde reductase: GVT53_16195.
- OPC8-CoA <=> trans-2-Enoyl-OPC8-CoA. OPC8-CoA + FAD <=> trans-2-Enoyl-OPC8-CoA + FADH2 (R07888, EC 1.3.3.6). Catalysed by acyl-CoA oxidase: GVT53_20725.
- 3-Oxo-OPC8-CoA <=> OPC6-CoA. OPC6-CoA + Acetyl-CoA <=> CoA + 3-Oxo-OPC8-CoA (R07891, EC 2.3.1.16). Catalysed by acetyl-CoA acyltransferase: GVT53_09430.
- OPC6-CoA <=> trans-2-Enoyl-OPC6-CoA. OPC6-CoA + FAD <=> trans-2-Enoyl-OPC6-CoA + FADH2 (R07892, EC 1.3.3.6). Catalysed by acyl-CoA oxidase: GVT53_20725.
- 3-Oxo-OPC6-CoA <=> OPC4-CoA. OPC4-CoA + Acetyl-CoA <=> CoA + 3-Oxo-OPC6-CoA (R07895, EC 2.3.1.16). Catalysed by acetyl-CoA acyltransferase: GVT53_09430.
- OPC4-CoA <=> trans-2-Enoyl-OPC4-CoA. OPC4-CoA + FAD <=> trans-2-Enoyl-OPC4-CoA + FADH2 (R07896, EC 1.3.3.6). Catalysed by acyl-CoA oxidase: GVT53_20725.
- 3-Oxo-OPC4-CoA <=> (+)-7-Isojasmonic acid CoA. (+)-7-Isojasmonic acid CoA + Acetyl-CoA <=> CoA + 3-Oxo-OPC4-CoA (R07899, EC 2.3.1.16). Catalysed by acetyl-CoA acyltransferase: GVT53_09430.
- (2S)-Ethylmalonyl-CoA <=> (2R)-Ethylmalonyl-CoA (R09979, EC 5.1.99.1). Catalysed by methylmalonyl-CoA/ethylmalonyl-CoA epimerase: mce.
- 2-Oxoglutarate <=> L-Glutamate. L-Glutamate + NADP+ + H2O <=> 2-Oxoglutarate + Ammonia + NADPH + H+ (R00248, EC 1.4.1.13, 1.4.1.4). Catalysed by glutamate dehydrogenase (NADP+): gdhA (GVT53_16005); glutamate synthase (NADPH) large chain: gltB (GVT53_14205); glutamate synthase (NADPH) small chain: GVT53_14210.
- D-Erythrose 4-phosphate + Glycerone phosphate <=> Sedoheptulose 1,7-bisphosphate. Sedoheptulose 1,7-bisphosphate <=> Glycerone phosphate + D-Erythrose 4-phosphate (R01829, EC 4.1.2.13). Catalysed by fructose-bisphosphate aldolase, class II: fbaA, GVT53_10565; fructose-bisphosphate aldolase, class I: GVT53_06150, GVT53_12325.
- 5-Oxopentanoate <=> Glutarate. 5-Oxopentanoate + NAD+ + H2O <=> Glutarate + NADH + H+ (R02401, EC 1.2.1.20). Catalysed by succinate-semialdehyde dehydrogenase / glutarate-semialdehyde dehydrogenase: GVT53_04210.
- Glutaryl-CoA <=> Crotonoyl-CoA. Glutaryl-CoA + Electron-transferring flavoprotein <=> Crotonoyl-CoA + Reduced electron-transferring flavoprotein + CO2 (R02488, EC 1.3.8.6). Catalysed by glutaryl-CoA dehydrogenase: GVT53_19885.
- L-2-Aminoadipate 6-semialdehyde <=> L-2-Aminoadipate (R13037). Catalysed by L-aminoadipate-semialdehyde dehydrogenase: GVT53_16155.
- D-Glycerate <=> 2-Phospho-D-glycerate. D-Glycerate + ATP <=> 2-Phospho-D-glycerate + ADP (R08572, EC 2.7.1.165). Catalysed by glycerate 2-kinase: GVT53_18850.
- Uridine <=> alpha-D-Ribose 1-phosphate. Uridine + Orthophosphate <=> Uracil + alpha-D-Ribose 1-phosphate (R01876, EC 2.4.2.3). Catalysed by uridine phosphorylase: GVT53_07855.
- Thiamin monophosphate <=> Thiamin diphosphate. ATP + Thiamin monophosphate <=> ADP + Thiamin diphosphate (R00617, EC 2.7.4.16). Catalysed by thiamine-monophosphate kinase: thiL (GVT53_17935).
- 2-Methoxy-6-all-trans-polyprenyl-1,4-benzoquinol <=> 5-Methoxy-2-methyl-3-(all-trans-polyprenyl)benzene-1,4-diol. S-Adenosyl-L-methionine + 2-Methoxy-6-all-trans-polyprenyl-1,4-benzoquinol <=> S-Adenosyl-L-homocysteine + 5-Methoxy-2-methyl-3-(all-trans-polyprenyl)benzene-1,4-diol (R09737, EC 2.1.1.201). Catalysed by demethylmenaquinone methyltransferase / 2-methoxy-6-polyprenyl-1,4-benzoquinol methylase: ubiE.
- D-Xylulose <=> D-Xylulose 5-phosphate. ATP + D-Xylulose <=> ADP + D-Xylulose 5-phosphate (R01639, EC 2.7.1.17). Catalysed by xylulokinase: GVT53_14110.
- Cob(II)yrinate a,c diamide <=> Adenosyl cobyrinate a,c diamide. 2 ATP + 2 Cob(II)yrinate a,c diamide + [Reduced NADPH---hemoprotein reductase] <=> 2 Triphosphate + 2 Adenosyl cobyrinate a,c diamide + [Oxidized NADPH---hemoprotein reductase] (R12184, EC 2.5.1.17). Catalysed by cob(I)alamin adenosyltransferase: GVT53_11240.
- Phenylacetyl-CoA <=> 2-(1,2-Epoxy-1,2-dihydrophenyl)acetyl-CoA. Phenylacetyl-CoA + Oxygen + NADPH + H+ <=> 2-(1,2-Epoxy-1,2-dihydrophenyl)acetyl-CoA + H2O + NADP+ (R09838, EC 1.14.13.149). Catalysed by ring-1,2-phenylacetyl-CoA epoxidase subunit PaaE: GVT53_17585.
- (3S)-3-Hydroxyadipyl-CoA <=> 3-Oxoadipyl-CoA. (3S)-3-Hydroxyadipyl-CoA + NAD+ <=> 3-Oxoadipyl-CoA + NADH + H+ (R06941, EC 1.1.1.157). Catalysed by 3-hydroxybutyryl-CoA dehydrogenase: GVT53_08660.
- 3-Oxoadipyl-CoA <=> Succinyl-CoA. Succinyl-CoA + Acetyl-CoA <=> CoA + 3-Oxoadipyl-CoA (R00829, EC 2.3.1.16). Catalysed by acetyl-CoA acyltransferase: GVT53_09430.
- Coproporphyrin III <=> Fe-coproporphyrin III. Fe-coproporphyrin III + 2 H+ <=> Coproporphyrin III + Fe2+ (R11329, EC 4.99.1.9). Catalysed by protoporphyrin/coproporphyrin ferrochelatase: hemH.

Name of this pathway: Metabolic pathways - Flagellimonas oceani
KEGG pathway mut01100
